Glutathione metabolism in Salmonella enterica subsp enterica serovar Enteritidis str CDC 2010K 1010
Subsystem of AGORA2 Salmonella enterica subsp enterica serovar Enteritidis str CDC 2010K 1010, a genome-scale metabolic model of Salmonella enterica subsp enterica serovar Enteritidis str CDC 2010K 1010, version 2.01. It holds 8 reactions and 12 genes.

reaction | equation | compartment | EC | gene rule | PMID
(5-Glutamyl)-peptide:amino-acid 5-glutamyltransferase | L-3-Cyanoalanine + L-glutamate + H+ <=> gamma-Glutamyl-beta-cyanoalanine + H2O | cytosol | 2.3.2.2 | SEEE1010_RS26580 | -
(5-Glutamyl)-peptide:amino-acid 5-glutamyltransferase | L-3-Cyanoalanine + L-glutamate + 2 H+ => gamma-Glutamyl-3-aminopropiononitrile + CO2 + H2O | cytosol | 2.3.2.2 | SEEE1010_RS26580 | -
Alanyl Aminopeptidase (Cys-Gly) | L-cysteinylglycine + H2O => L-cysteine + Glycine | cytosol | 3.4.11.1, 3.4.11.2, 3.4.11.23, 3.4.13.-, 3.4.13.18 | SEEE1010_RS33600 or SEEE1010_RS37850 or SEEE1010_RS45390 or SEEE1010_RS41645 or SEEE1010_RS39200 or SEEE1010_RS28705 or (SEEE1010_RS24305 or SEEE1010_RS39200) | -
Gamma-Glutamylcysteine Synthetase | ATP + L-cysteine + L-glutamate => ADP + gamma-L-Glutamyl-L-cysteine + H+ + phosphate | cytosol | 6.3.2.2 | SEEE1010_RS36635 | -
Glutathione Synthetase | ATP + gamma-L-Glutamyl-L-cysteine + Glycine => ADP + Reduced glutathione + H+ + phosphate | cytosol | 6.3.2.3 | SEEE1010_RS35240 | -
Glutathione Peroxidase | 2 Reduced glutathione + Hydrogen peroxide => Oxidized glutathione + 2 H2O | cytosol | 1.11.1.9 | SEEE1010_RS31400 | -
glutathione disulfide reductase | 2 Reduced glutathione + NADP+ <=> Oxidized glutathione + H+ + NADPH | cytosol | 1.8.1.7 | SEEE1010_RS26805 | -
Gamma-glutamyltransferase | L-cysteinylglycine + L-glutamate => Reduced glutathione + H2O | cytosol | 2.3.2.2 | SEEE1010_RS26580 | -

Genes: SEEE1010_RS26580, SEEE1010_RS33600, SEEE1010_RS37850, SEEE1010_RS45390, SEEE1010_RS41645, SEEE1010_RS39200, SEEE1010_RS28705, SEEE1010_RS24305, SEEE1010_RS36635, SEEE1010_RS31400, SEEE1010_RS26805, SEEE1010_RS35240